Vitamins and Cofactor Biosynthesis in Pseudomonas putida KT2440
Subsystem of manoli_sucrose (SBGlab/PROMICON), a genome-scale metabolic model of Pseudomonas putida KT2440. It holds 3 reactions and 3 genes.
The model file names no subsystems; reactions are grouped by the subsystem or pathway that their identifiers have in BiGG, VMH, KEGG or MetaCyc, so a group may be only a fragment of its pathway.

reaction | equation | compartment | EC | gene rule | PMID
ADCPS1: adenosylcobinamide phosphate synthase | ATP + adenosyl cobyric acid + 1 Aminopropan 2 ol -> ADP + H + Phosphate + Adenosyl_cobinamide | cytosol | 6.3.1.10 | PP_1676 and PP_1675 | -
ADCPS2: adenosylcobinamide phosphate synthase | ATP + adenosyl cobyric acid + D 1 Aminopropan 2 ol O phosphate -> ADP + H + Phosphate + Adenosyl cobinamide phosphate | cytosol | 6.3.1.10 | PP_1676 and PP_1675 | -
CYRDAR: cob II yrinic acid a c diamide reductase | Nicotinamide adenine dinucleotide reduced + 2 Cob II yrinate a c diamide -> H + NAD+ + 2 Cob I yrinate a c diamide | cytosol | - | PP_1674 | -

Genes: PP_1676, PP_1675, PP_1674